De Novo Triacylglycerol Biosynthesis TG(20:4(8Z,11Z,14Z,17Z)/22:4(7Z,10Z,13Z,16Z)/22:6(4Z,7Z,10Z,13Z,16Z,19Z)) (SMP0025982, PW026857)

Organism: Homo sapiens
Category: Metabolite Pathway / Metabolic

Summary:
A triglyceride (TG, triacylglycerol, TAG, or triacylglyceride) is an ester derived from glycerol and three fatty acids. Triglycerides are the main constituents of body fat in humans and other animals, as well as vegetable fat. They are also present in the blood to enable the bidirectional transference of adipose fat and blood glucose from the liver, and are a major component of human skin oils. (Wikipedia) De novo biosynthesis of triglycerides is also known as the phosphatidic acid pathway, and it is mainly associated with the liver and adipose tissue. All membrane-localized enzymes are coloured dark green in the image. First, dihydroxyacetone phosphate (or glycerone phosphate) from glycolysis is used by the cytosolic enzyme glycerol-3-phosphate dehydrogenase [NAD(+)] to synthesize sn-glycerol 3-phosphate. Second, the mitochondrial outer membrane enzyme glycerol-3-phosphate acyltransferase esterifies an acyl-group to the sn-1 position of sn-glycerol 3-phosphate to form 1-acyl-sn-glycerol 3-phosphate (lysophosphatidic acid or LPA). The next three steps are localized to the endoplasmic reticulum membrane. The enzyme 1-acyl-sn-glycerol-3-phosphate acyltransferase converts LPA into phosphatidic acid (1,2-diacyl-sn-glycerol 3-phosphate) by esterifying an acyl-group to the sn-2 position of the glycerol backbone. Next, magnesium-dependent phosphatidate phosphatase catalyzes the conversion of phosphatidic acid into diacylglycerol. Last, the enzyme diacylglycerol O-acyltransferase synthesizes triacylglycerol from diacylglycerol and a fatty acyl-CoA.

Reactions and transport:
1. NADH + Dihydroxyacetone phosphate + Hydrogen Ion => NAD + Glycerol 3-phosphate; enzyme: Glycerol-3-phosphate dehydrogenase [NAD(+)], cytoplasmic (GPD1)
2. Eicosatetraenoyl-CoA + Glycerol 3-phosphate => Coenzyme A + LPA(20:4(8Z,11Z,14Z,17Z)/0:0); enzyme: Glycerol-3-phosphate acyltransferase 1, mitochondrial (GPAM)
3. LPA(20:4(8Z,11Z,14Z,17Z)/0:0) + Adrenoyl-CoA => Coenzyme A + PA(20:4(8Z,11Z,14Z,17Z)/22:4(7Z,10Z,13Z,16Z)); enzyme: 1-acyl-sn-glycerol-3-phosphate acyltransferase alpha (AGPAT1)
4. Water + PA(20:4(8Z,11Z,14Z,17Z)/22:4(7Z,10Z,13Z,16Z)) => DG(20:4(8Z,11Z,14Z,17Z)/22:4(7Z,10Z,13Z,16Z)/0:0) + Phosphate; enzyme: Phosphatidate phosphatase LPIN1 (LPIN1)
5. Docosahexaenoyl-CoA + DG(20:4(8Z,11Z,14Z,17Z)/22:4(7Z,10Z,13Z,16Z)/0:0) => Coenzyme A + TG(20:4(8Z,11Z,14Z,17Z)/22:4(7Z,10Z,13Z,16Z)/22:6(4Z,7Z,10Z,13Z,16Z,19Z)); enzyme: Diacylglycerol O-acyltransferase 1 (DGAT1)

Linked pathways:
Glycolysis via Dihydroxyacetone phosphate

Proteins:
Glycerol-3-phosphate acyltransferase 1, mitochondrial (GPAM, Q9HCL2); Glycerol-3-phosphate dehydrogenase [NAD(+)], cytoplasmic (GPD1, P21695); 1-acyl-sn-glycerol-3-phosphate acyltransferase alpha (AGPAT1, Q99943); Diacylglycerol O-acyltransferase 1 (DGAT1, O75907); Phosphatidate phosphatase LPIN1 (LPIN1, Q14693)

Metabolites:
Adrenoyl-CoA; Coenzyme A; DG(20:4(8Z,11Z,14Z,17Z)/22:4(7Z,10Z,13Z,16Z)/0:0); Dihydroxyacetone phosphate; Docosahexaenoyl-CoA; Eicosatetraenoyl-CoA; Glycerol 3-phosphate; Hydrogen Ion; LPA(20:4(8Z,11Z,14Z,17Z)/0:0); NAD; NADH; PA(20:4(8Z,11Z,14Z,17Z)/22:4(7Z,10Z,13Z,16Z)); Phosphate; TG(20:4(8Z,11Z,14Z,17Z)/22:4(7Z,10Z,13Z,16Z)/22:6(4Z,7Z,10Z,13Z,16Z,19Z)); Water

References:
PMID 18238778, PMID 21873652, PMID 16214399, PMID 8944226, PMID 24549054, PMID 7772607, PMID 14702039, PMID 17974005